Arginine biosynthesis - Pseudomonas sp. RU47
KEGG pathway psru00220
Organism: Pseudomonas sp. RU47 (Prokaryotes > Bacteria > other Gammaproteobacteria > Pseudomonas)
Projected from a reference pathway through KEGG orthologs, so not all of it need apply to this organism.
Only part of this genome's gene assignments is listed here.
Class: Metabolism > Amino acid metabolism

Ornithine biosynthesis, glutamate => ornithine (module M00028, complete in this genome):
(1) L-Glutamate => N-Acetyl-L-glutamate. Acetyl-CoA + L-Glutamate <=> CoA + N-Acetyl-L-glutamate (R00259, EC 2.3.1.1). Catalysed by amino-acid N-acetyltransferase: argA (CCX46_28620).
(2) N-Acetyl-L-glutamate => N-Acetyl-L-glutamate 5-phosphate. ATP + N-Acetyl-L-glutamate <=> ADP + N-Acetyl-L-glutamate 5-phosphate (R02649, EC 2.7.2.8). Catalysed by acetylglutamate kinase: argB (CCX46_29205).
(3) N-Acetyl-L-glutamate 5-phosphate => N-Acetyl-L-glutamate 5-semialdehyde. Reaction R03443.
(4) N-Acetyl-L-glutamate 5-semialdehyde => N-Acetylornithine. N-Acetylornithine + 2-Oxoglutarate <=> N-Acetyl-L-glutamate 5-semialdehyde + L-Glutamate (R02283, EC 2.6.1.11). Catalysed by acetylornithine/N-succinyldiaminopimelate aminotransferase: CCX46_24470, CCX46_27360.
(5) N-Acetylornithine => L-Ornithine. Reaction R00669 or R02282.

Further reactions:
* N-(L-Arginino)succinate => L-Arginine + Fumarate. N-(L-Arginino)succinate <=> Fumarate + L-Arginine (R01086, EC 4.3.2.1). Catalysed by argininosuccinate lyase: argH (CCX46_28935).
* Ammonia => L-Glutamine. ATP + L-Glutamate + Ammonia <=> ADP + Orthophosphate + L-Glutamine (R00253, EC 6.3.1.2). Catalysed by glutamine synthetase: glnA (CCX46_01730), CCX46_22445.
* L-Glutamine => Carbamoyl phosphate. 2 ATP + L-Glutamine + HCO3- + H2O <=> 2 ADP + Orthophosphate + L-Glutamate + Carbamoyl phosphate (R00575, EC 6.3.5.5). Catalysed by carbamoyl-phosphate synthase large subunit: carB (CCX46_03875).
* L-Arginine <=> L-Citrulline. L-Arginine + H2O <=> L-Citrulline + Ammonia (R00552, EC 3.5.3.6). Catalysed by arginine deiminase: arcA (CCX46_23130).
* L-Glutamine => Ammonia. L-Glutamine + H2O <=> L-Glutamate + Ammonia (R00256, EC 6.3.5.5). Catalysed by carbamoyl-phosphate synthase large subunit: carB.
* Urea-1-carboxylate => CO2. Urea-1-carboxylate + H2O <=> 2 CO2 + 2 Ammonia (R00005, EC 3.5.1.54). Catalysed by allophanate hydrolase: atzF (CCX46_06855).
* Urea => Ammonia + HCO3-. Urea + 2 H2O <=> HCO3- + 2 Ammonia (R13420, EC 3.5.1.5). Catalysed by urease subunit alpha: ureC (CCX46_02965); urease subunit gamma: ureA (CCX46_02985).

Modules complete in this genome:
* Ornithine biosynthesis, glutamate => ornithine (M00028)
